Biosynthesis of nucleotide sugars - Scomber japonicus (chub mackerel)
KEGG pathway sjo01250
Organism: Scomber japonicus (chub mackerel) (Eukaryotes > Animals > Fishes > other Teleostei)
The steps and any description are KEGG's general ones. This genome's genes are matched to them by orthology.
Class: Pathway map

CMP-Neu5Ac/Neu5Gc biosynthesis, animals, UDP-GlcNAc => CMP-Neu5Ac => CMP-Neu5Gc (module M00955, complete in this genome):
Step 1: UDP-N-acetyl-alpha-D-glucosamine => N-Acetyl-D-mannosamine. UDP-N-acetyl-alpha-D-glucosamine + H2O <=> N-Acetyl-D-mannosamine + UDP (R00414, EC 3.2.1.183). Catalysed by bifunctional UDP-N-acetylglucosamine 2-epimerase / N-acetylmannosamine kinase: gne (128371003).
Step 2: N-Acetyl-D-mannosamine => N-Acetyl-D-mannosamine 6-phosphate. ATP + N-Acetyl-D-mannosamine <=> ADP + N-Acetyl-D-mannosamine 6-phosphate (R02705, EC 2.7.1.60). Catalysed by bifunctional UDP-N-acetylglucosamine 2-epimerase / N-acetylmannosamine kinase: gne.
Step 3: N-Acetyl-D-mannosamine 6-phosphate => N-Acetylneuraminate 9-phosphate. N-Acetylneuraminate 9-phosphate + Orthophosphate <=> N-Acetyl-D-mannosamine 6-phosphate + Phosphoenolpyruvate + H2O (R04435, EC 2.5.1.56, 2.5.1.57). Catalysed by sialic acid synthase: nansa (128374734).
Step 4: N-Acetylneuraminate 9-phosphate => N-Acetylneuraminate. N-Acetylneuraminate 9-phosphate + H2O <=> N-Acetylneuraminate + Orthophosphate (R01805, EC 3.1.3.29). Catalysed by N-acylneuraminate-9-phosphatase: nanp (128372901).
Step 5: N-Acetylneuraminate <=> CMP-N-acetylneuraminate. CTP + N-Acetylneuraminate <=> Diphosphate + CMP-N-acetylneuraminate (R01117, EC 2.7.7.43). Catalysed by N-acylneuraminate/3-deoxy-D-glycero-D-galacto-nononate cytidylyltransferase: cmasa (128384239).
Step 6: CMP-N-acetylneuraminate <=> CMP-N-glycoloylneuraminate. CMP-N-acetylneuraminate + 2 Ferrocytochrome b5 + Oxygen + 2 H+ <=> CMP-N-glycoloylneuraminate + 2 Ferricytochrome b5 + H2O (R01115, EC 1.14.18.2). Catalysed by CMP-N-acetylneuraminate monooxygenase: cmah (128385364).

UDP-GlcNAc biosynthesis, eukaryotes, Fru-6P => UDP-GlcNAc (module M00892, complete in this genome):
Step 1: D-Fructose 6-phosphate => D-Glucosamine 6-phosphate. L-Glutamine + D-Fructose 6-phosphate <=> L-Glutamate + D-Glucosamine 6-phosphate (R00768, EC 2.6.1.16). Catalysed by glutamine---fructose-6-phosphate transaminase (isomerizing): gfpt2 (128362499), gfpt1 (128364221).
Step 2: D-Glucosamine 6-phosphate => N-Acetyl-D-glucosamine 6-phosphate. Acetyl-CoA + D-Glucosamine 6-phosphate <=> CoA + N-Acetyl-D-glucosamine 6-phosphate (R02058, EC 2.3.1.4). Catalysed by glucosamine-phosphate N-acetyltransferase: gnpnat1 (128360458).
Step 3: N-Acetyl-D-glucosamine 6-phosphate <=> N-Acetyl-alpha-D-glucosamine 1-phosphate (R08193, EC 5.4.2.3). Catalysed by phosphoacetylglucosamine mutase: pgm3 (128377547).
Step 4: N-Acetyl-alpha-D-glucosamine 1-phosphate => UDP-N-acetyl-alpha-D-glucosamine. UTP + N-Acetyl-alpha-D-glucosamine 1-phosphate <=> Diphosphate + UDP-N-acetyl-alpha-D-glucosamine (R00416, EC 2.7.7.23). Catalysed by UDP-N-acetylglucosamine/UDP-N-acetylgalactosamine diphosphorylase: uap1 (128361935), uap1l1 (128379730).

UDP-Glc biosynthesis, Glc => UDP-Glc (module M00549, complete in this genome):
Step 1: alpha-D-Glucose => alpha-D-Glucose 6-phosphate. ATP + alpha-D-Glucose <=> ADP + alpha-D-Glucose 6-phosphate (R01786, EC 2.7.1.1, 2.7.1.2). Catalysed by hexokinase: hk1 (128363342), 128363349, hk2 (128364326), 128375345; glucokinase: gck (128365387).
Step 2: alpha-D-Glucose 6-phosphate => D-Glucose 1-phosphate. D-Glucose 1-phosphate <=> alpha-D-Glucose 6-phosphate (R00959, EC 5.4.2.2). Catalysed by phosphoglucomutase: pgm1 (128361693), 128368550; phosphoglucomutase / phosphopentomutase: pgm2 (128374351).
Step 3: D-Glucose 1-phosphate => UDP-glucose. UTP + D-Glucose 1-phosphate <=> Diphosphate + UDP-glucose (R00289, EC 2.7.7.9). Catalysed by UTP--glucose-1-phosphate uridylyltransferase: ugp2b (128372737), 128376768.

GDP-Man biosynthesis, Man => GDP-Man (module M01015, complete in this genome):
Step 1: D-Mannose => D-Mannose 6-phosphate. ATP + D-Mannose <=> ADP + D-Mannose 6-phosphate (R01326, EC 2.7.1.1). Catalysed by hexokinase: hk1, 128363349, hk2, 128375345.
Step 2: D-Mannose 6-phosphate <=> D-Mannose 1-phosphate (R01818, EC 5.4.2.8). Catalysed by phosphomannomutase: pmm2 (128372759), pmm1 (128379071).
Step 3: D-Mannose 1-phosphate => GDP-mannose. GTP + D-Mannose 1-phosphate <=> Diphosphate + GDP-mannose (R00885, EC 2.7.7.13). Catalysed by mannose-1-phosphate guanylyltransferase: gmppb (128355896), gmppaa (128368142).

UDP-Gal biosynthesis, Gal => UDP-Gal (module M00554, complete in this genome):
Step 1: alpha-D-Galactose => alpha-D-Galactose 1-phosphate. ATP + alpha-D-Galactose <=> ADP + alpha-D-Galactose 1-phosphate (R01092, EC 2.7.1.6). Catalysed by galactokinase: galk1 (128381715).
Step 2: alpha-D-Galactose 1-phosphate => UDP-alpha-D-galactose. UDP-glucose + alpha-D-Galactose 1-phosphate <=> D-Glucose 1-phosphate + UDP-alpha-D-galactose (R00955, EC 2.7.7.12). Catalysed by UDPglucose--hexose-1-phosphate uridylyltransferase: galt (128380389).

GDP-L-Fuc biosynthesis, GDP-Man => GDP-L-Fuc (module M01016, complete in this genome):
Step 1: GDP-mannose => GDP-4-dehydro-6-deoxy-D-mannose. GDP-mannose <=> GDP-4-dehydro-6-deoxy-D-mannose + H2O (R00888, EC 4.2.1.47). Catalysed by GDPmannose 4,6-dehydratase: gmds (128362306).
Step 2: GDP-4-dehydro-6-deoxy-D-mannose => GDP-L-fucose. GDP-L-fucose + NADP+ <=> GDP-4-dehydro-6-deoxy-D-mannose + NADPH + H+ (R05692, EC 1.1.1.271). Catalysed by GDP-L-fucose synthase: 128361407.

GDP-L-Fuc biosynthesis, L-Fuc => GDP-L-Fuc (module M01001, complete in this genome):
Step 1: L-Fucose => L-Fucose 1-phosphate. ATP + L-Fucose <=> ADP + L-Fucose 1-phosphate (R03161, EC 2.7.1.52). Catalysed by fucokinase: 128358617.
Step 2: L-Fucose 1-phosphate => GDP-L-fucose. GTP + L-Fucose 1-phosphate <=> Diphosphate + GDP-L-fucose (R01951, EC 2.7.7.30). Catalysed by fucose-1-phosphate guanylyltransferase: fpgt (128362163).

UDP-Xyl/L-Ara biosynthesis, UDP-Glc => UDP-Xyl => UDP-L-Ala (module M00997, partly present):
Step 1: UDP-glucose => UDP-glucuronate. UDP-glucose + H2O + 2 NAD+ <=> UDP-glucuronate + 2 NADH + 2 H+ (R00286, EC 1.1.1.22). Catalysed by UDPglucose 6-dehydrogenase: ugdh (128371868).
Step 2: UDP-glucuronate => UDP-D-xylose. UDP-glucuronate <=> UDP-D-xylose + CO2 (R01384, EC 4.1.1.35). Catalysed by UDP-glucuronate decarboxylase: uxs1 (128367766).
Step 3: UDP-D-xylose <=> UDP-L-arabinose. Reaction R01473. No gene is listed for this step.

UDP-GlcA biosynthesis, myo-inositol => GlcA => UDP-GlcA (module M00994, partly present):
Step 1: myo-Inositol => D-Glucuronate. myo-Inositol + Oxygen <=> D-Glucuronate + H2O (R01184, EC 1.13.99.1). Catalysed by inositol oxygenase: miox (128358755).
Step 2: D-Glucuronate => D-Glucuronate 1-phosphate. ATP + D-Glucuronate <=> ADP + D-Glucuronate 1-phosphate (R01476, EC 2.7.1.43). Catalysed by glucuronokinase: gkup (128360214).
Step 3: D-Glucuronate 1-phosphate => UDP-glucuronate. Reaction R01381. No gene is listed for this step.

Further reactions:
- dTDP-glucose => dTDP-4-oxo-6-deoxy-D-glucose. dTDP-glucose <=> dTDP-4-oxo-6-deoxy-D-glucose + H2O (R06513, EC 4.2.1.46). Catalysed by dTDP-glucose 4,6-dehydratase: 128354191.
- D-Fructose 6-phosphate <=> D-Mannose 6-phosphate. D-Mannose 6-phosphate <=> D-Fructose 6-phosphate (R00772, EC 5.3.1.8). Catalysed by mannose-6-phosphate isomerase: mpi (128358707).
- N-Acetyl-alpha-D-galactosamine 1-phosphate => UDP-N-acetyl-D-galactosamine. UTP + N-Acetyl-alpha-D-galactosamine 1-phosphate <=> Diphosphate + UDP-N-acetyl-D-galactosamine (R10183, EC 2.7.7.83). Catalysed by UDP-N-acetylglucosamine/UDP-N-acetylgalactosamine diphosphorylase: uap1, uap1l1.
- D-Mannose 6-phosphate => 3-Deoxy-D-glycero-D-galacto-non-2-ulopyranosonate 9-phosphate. Phosphoenolpyruvate + D-Mannose 6-phosphate + H2O <=> 3-Deoxy-D-glycero-D-galacto-non-2-ulopyranosonate 9-phosphate + Orthophosphate (R11439, EC 2.5.1.132). Catalysed by sialic acid synthase: nansa.
- 3-Deoxy-D-glycero-D-galacto-non-2-ulopyranosonate => CMP-3-deoxy-D-glycero-D-galacto-non-2-ulopyranosonate. CTP + 3-Deoxy-D-glycero-D-galacto-non-2-ulopyranosonate <=> Diphosphate + CMP-3-deoxy-D-glycero-D-galacto-non-2-ulopyranosonate (R11441, EC 2.7.7.92). Catalysed by N-acylneuraminate/3-deoxy-D-glycero-D-galacto-nononate cytidylyltransferase: cmasa.
- N-Acetyl-D-glucosamine => N-Acetyl-D-glucosamine 6-phosphate. ATP + N-Acetyl-D-glucosamine <=> ADP + N-Acetyl-D-glucosamine 6-phosphate (R01201, EC 2.7.1.59). Catalysed by N-acetylglucosamine kinase: nagk (128383771).
- UDP-glucose <=> UDP-alpha-D-galactose (R00291, EC 5.1.3.2). Catalysed by UDP-glucose 4-epimerase: gale (128375301).
- alpha-D-Glucose 6-phosphate <=> D-Fructose 6-phosphate (R13199, EC 5.3.1.9). Catalysed by glucose-6-phosphate isomerase: gpib (128378750).
- D-Fructose => D-Fructose 6-phosphate. ATP + D-Fructose <=> ADP + D-Fructose 6-phosphate (R00760, EC 2.7.1.1). Catalysed by hexokinase: hk1, 128363349, hk2, 128375345.
- D-Glucosamine => D-Glucosamine 6-phosphate. ATP + D-Glucosamine <=> ADP + D-Glucosamine 6-phosphate (R01961, EC 2.7.1.1). Catalysed by hexokinase: hk1, 128363349, hk2, 128375345.
- N-Acetyl-D-galactosamine => N-Acetyl-alpha-D-galactosamine 1-phosphate. N-Acetyl-D-galactosamine + ATP <=> N-Acetyl-alpha-D-galactosamine 1-phosphate + ADP (R08967, EC 2.7.1.157). Catalysed by N-acetylgalactosamine kinase: galk2 (128359324).

Modules complete in this genome:
- UDP-Glc biosynthesis, Glc => UDP-Glc (M00549)
- UDP-Gal biosynthesis, Gal => UDP-Gal (M00554)
- UDP-GlcNAc biosynthesis, eukaryotes, Fru-6P => UDP-GlcNAc (M00892)
- CMP-Neu5Ac/Neu5Gc biosynthesis, animals, UDP-GlcNAc => CMP-Neu5Ac => CMP-Neu5Gc (M00955)
- GDP-L-Fuc biosynthesis, GDP-Man => GDP-L-Fuc (M01016)
- UDP-GlcNAc biosynthesis, GlcNAc => UDP-GlcNAc (M01003)
- GDP-Man biosynthesis, Man => GDP-Man (M01015)
- GDP-L-Fuc biosynthesis, L-Fuc => GDP-L-Fuc (M01001)
- GDP-Man biosynthesis, Fru-6P => GDP-Man (M01000)
